One subsystem of Path2Models BMID000000142162, a genome-scale metabolic model of Natronomonas moolapensis (strain DSM 18674 / JCM 14361 / 8.8.11): 6 reactions and 3 genes.
The model assigns no subsystems; reactions are grouped by the KEGG pathway of their KEGG reaction, so a group may be only a fragment of its pathway. Arrows are two-way because the pipeline did not curate directions.

- glycerone phosphate <-> D-glyceraldehyde 3-phosphate in the intracellular. D-glyceraldehyde-3-phosphate aldose-ketose-isomerase (EC 5.3.1.1), encoded by tpiA.
- H2O + 1D-myo-inositol 3-phosphate(2-) <-> myo-inositol + phosphate in the intracellular. 1D-myo-Inositol 3-phosphate phosphohydrolase (EC 3.1.3.25), encoded by NMLP_RS08545.
- H2O + 1D-myo-inositol 4-phosphate(2-) <-> myo-inositol + phosphate in the intracellular. 1D-myo-Inositol 4-phosphate phosphohydrolase (EC 3.1.3.25), encoded by NMLP_RS08545.
- H2O + 1D-myo-inositol 1-phosphate(2-) <-> myo-inositol + phosphate in the intracellular. 1D-myo-Inositol 1-phosphate phosphohydrolase (EC 3.1.3.25), encoded by NMLP_RS08545.
- CoA + 3-oxopropanoate + NAD(+) <-> NADH(2-) + CO(2) + acetyl-CoA(4-) in the intracellular. 3-Oxopropanoate:NAD+ oxidoreductase (decarboxylating, CoA-acetylating) (EC 1.2.1.-, 1.2.1.18, 1.2.1.27), encoded by NMLP_RS05185.
- CO(2) + acetyl-CoA(4-) + NADPH <-> CoA + 3-oxopropanoate + NADP(+) in the intracellular. 3-Oxopropanoate:NADP+ oxidoreductase (decarboxylating, CoA-acetylating) (EC 1.2.1.-, 1.2.1.18), encoded by NMLP_RS05185.

Genes: tpiA, NMLP_RS05185, NMLP_RS08545

Subsystem: Inositol phosphate metabolism